# Cardiolipin Biosynthesis CL(18:1(11Z)/18:1(9Z)/18:1(11Z)/22:5(7Z,10Z,13Z,16Z,19Z)) (SMP0028610, PW029487)

Organism: Homo sapiens
Category: Metabolic

## Reactions
1. NADH + Dihydroxyacetone phosphate + Hydrogen Ion => NAD + Glycerol 3-phosphate; catalyst: Glycerol-3-phosphate dehydrogenase [NAD(+)], cytoplasmic (GPD1)
2. Glycerol 3-phosphate + cis-Vaccenoyl-CoA => Coenzyme A + LPA(18:1(11Z)/0:0); catalyst: Glycerol-3-phosphate acyltransferase 1, mitochondrial (GPAM)
3. Oleoyl-CoA + LPA(18:1(11Z)/0:0) => Coenzyme A + PA(18:1(11Z)/18:1(9Z)); catalyst: 1-acyl-sn-glycerol-3-phosphate acyltransferase epsilon (AGPAT5)
4. Cytidine triphosphate + PA(18:1(11Z)/18:1(9Z)) => CDP-DG(18:1(11Z)/18:1(9Z)) + Pyrophosphate; catalyst: Phosphatidate cytidylyltransferase 2 (CDS2); EC 2.7.7.41
5. CDP-DG(18:1(11Z)/18:1(9Z)) + Glycerol 3-phosphate => Cytidine monophosphate + PGP(18:1(11Z)/18:1(9Z)); catalyst: CDP-diacylglycerol--glycerol-3-phosphate 3-phosphatidyltransferase, mitochondrial (PGS1); EC 2.7.8.5
6. PGP(18:1(11Z)/18:1(9Z)) + Water => PG(18:1(11Z)/18:1(9Z)) + Phosphate; catalyst: Phosphatidylglycerophosphatase and protein-tyrosine phosphatase 1 (PTPMT1)
7. CDP-DG(18:1(11Z)/22:5(7Z,10Z,13Z,16Z,19Z)) + PG(18:1(11Z)/18:1(9Z)) => Cytidine monophosphate + CL(18:1(11Z)/18:1(9Z)/18:1(11Z)/22:5(7Z,10Z,13Z,16Z,19Z)); catalyst: Cardiolipin synthase (CRLS1)

## Linked pathways
Glycolysis via Dihydroxyacetone phosphate

## Proteins
Phosphatidate cytidylyltransferase 2 (CDS2, O95674); Cardiolipin synthase (CRLS1, Q9UJA2); CDP-diacylglycerol--glycerol-3-phosphate 3-phosphatidyltransferase, mitochondrial (PGS1, Q32NB8); Glycerol-3-phosphate acyltransferase 1, mitochondrial (GPAM, Q9HCL2); Glycerol-3-phosphate dehydrogenase [NAD(+)], cytoplasmic (GPD1, P21695); Phosphatidylglycerophosphatase and protein-tyrosine phosphatase 1 (PTPMT1, Q8WUK0); 1-acyl-sn-glycerol-3-phosphate acyltransferase epsilon (AGPAT5, Q9NUQ2)

## Metabolites
CDP-DG(18:1(11Z)/18:1(9Z)); CDP-DG(18:1(11Z)/22:5(7Z,10Z,13Z,16Z,19Z)); CL(18:1(11Z)/18:1(9Z)/18:1(11Z)/22:5(7Z,10Z,13Z,16Z,19Z)); Coenzyme A; Cytidine monophosphate; Cytidine triphosphate; Dihydroxyacetone phosphate; Glycerol 3-phosphate; Hydrogen Ion; LPA(18:1(11Z)/0:0); NAD; NADH; Oleoyl-CoA; PA(18:1(11Z)/18:1(9Z)); PG(18:1(11Z)/18:1(9Z)); PGP(18:1(11Z)/18:1(9Z)); Phosphate; Pyrophosphate; Water; cis-Vaccenoyl-CoA

## Description
Cardiolipin (CL) is an important component of the inner mitochondrial membrane where it constitutes about 20% of the total lipid composition. It is essential for the optimal function of numerous enzymes that are involved in mitochondrial energy metabolism. (Wikipedia) Cardiolipin biosynthesis occurs mainly in the mitochondria, but there also exists an alternative synthesis route for CDP-diacylglycerol that takes place in the endoplasmic reticulum. This second route may supplement this pathway. All membrane-localized enzymes are coloured dark green in the image. First, dihydroxyacetone phosphate (or glycerone phosphate) from glycolysis is used by the cytosolic enzyme glycerol-3-phosphate dehydrogenase [NAD(+)] to synthesize sn-glycerol 3-phosphate. Second, the mitochondrial outer membrane enzyme glycerol-3-phosphate acyltransferase esterifies an acyl-group to the sn-1 position of sn-glycerol 3-phosphate to form 1-acyl-sn-glycerol 3-phosphate (lysophosphatidic acid or LPA). Third, the enzyme 1-acyl-sn-glycerol-3-phosphate acyltransferase converts LPA into phosphatidic acid (PA or 1,2-diacyl-sn-glycerol 3-phosphate) by esterifying an acyl-group to the sn-2 position of the glycerol backbone. PA is then transferred to the inner mitochondrial membrane to continue cardiolipin synthesis. Fourth, magnesium-dependent phosphatidate cytidylyltransferase catalyzes the conversion of PA into CDP-diacylglycerol. Fifth, CDP-diacylglycerol--glycerol-3-phosphate 3-phosphatidyltransferase synthesizes phosphatidylglycerophosphate (PGP). Sixth, phosphatidylglycerophosphatase and protein-tyrosine phosphatase dephosphorylates PGP to form phosphatidylglycerol (PG). Last, cardiolipin synthase catalyzes the synthesis of cardiolipin by transferring a phosphatidyl group from a second CDP-diacylglycerol to PG. It requires a divalent metal cation cofactor.

## References
PMID 16678169, PMID 21173190, PMID 22409430, PMID 18238778, PMID 16460752, PMID 24549054, PMID 7772607, PMID 14702039, PMID 17974005